One subsystem of AGORA2 Escherichia coli P0305260 7, a genome-scale metabolic model of Escherichia coli P0305260 7, version 2.01: 12 reactions and 9 genes.

1. ATP phosphoribosyltransferase, EC 2.4.2.17
   ATP + 5-Phospho-alpha-D-ribose 1-diphosphate -> Diphosphate + 1-(5-Phosphoribosyl)-ATP  (cytosol)
   Genes: 1116081.3.2173_1.peg

2. phosphoribosyl-ATP pyrophosphatase, EC 3.6.1.31
   Water + 1-(5-Phosphoribosyl)-ATP -> proton + Diphosphate + 1-(5-Phosphoribosyl)-AMP  (cytosol)
   Genes: 1116081.3.2180_5_4.peg

3. phosphoribosyl-AMP cyclohydrolase, EC 3.5.4.19
   Water + 1-(5-Phosphoribosyl)-AMP -> 1-(5-Phosphoribosyl)-5-[(5-phosphoribosylamino)methylideneamino]imidazole-4-carboxamide  (cytosol)
   Genes: 1116081.3.2180_5_4.peg

4. 1-(5-phosphoribosyl)-5-[(5-phosphoribosylamino)methylideneamino)imidazole-4-carboxamide isomerase, EC 5.3.1.16
   1-(5-Phosphoribosyl)-5-[(5-phosphoribosylamino)methylideneamino]imidazole-4-carboxamide <-> 5-[(5-phospho-1-deoxyribulos-1-ylamino)methylideneamino]-1-(5-phosphoribosyl)imidazole-4-carboxamide  (cytosol)
   Genes: 1116081.3.2178_6.peg

5. Imidazole-glycerol-3-phosphate synthase, EC 2.4.2.-
   L-glutamine + 5-[(5-phospho-1-deoxyribulos-1-ylamino)methylideneamino]-1-(5-phosphoribosyl)imidazole-4-carboxamide -> 5-Amino-1-(5-Phospho-D-ribosyl)imidazole-4-carboxamide + D-erythro-1-(Imidazol-4-yl)glycerol 3-phosphate + L-glutamate + proton  (cytosol)
   Genes: 1116081.3.2177_7.peg

6. imidazoleglycerol-phosphate dehydratase, EC 4.2.1.19
   D-erythro-1-(Imidazol-4-yl)glycerol 3-phosphate -> Water + 3-(Imidazol-4-yl)-2-oxopropyl phosphate  (cytosol)
   Genes: 1116081.3.2176_11_8.peg

7. Histidinol-phosphate aminotransferase (EC 2.6.1.9)
   2-Oxoglutarate + L-Histidinol phosphate <-> L-glutamate + 3-(Imidazol-4-yl)-2-oxopropyl phosphate  (cytosol)
   Genes: 1116081.3.2175_9.peg

8. histidinol-phosphatase, EC 3.1.3.15
   Water + L-Histidinol phosphate -> L-Histidinol + hydrogenphosphate  (cytosol)
   Genes: 1116081.3.2176_11_8.peg

9. histidinol dehydrogenase, EC 1.1.1.23
   Water + L-Histidinol + 2 Nicotinamide adenine dinucleotide -> 3 proton + L-histidine + 2 Nicotinamide adenine dinucleotide - reduced  (cytosol)
   Genes: 1116081.3.2174_15.peg

10. L-histidinol:NAD+ oxidoreductase
   L-Histidinol + Nicotinamide adenine dinucleotide <-> proton + L-Histidinal + Nicotinamide adenine dinucleotide - reduced  (cytosol)
   Genes: ECP03052607_RS11250

11. L-histidinal:NAD+ oxidoreductase
   Water + L-Histidinal + Nicotinamide adenine dinucleotide -> 2 proton + L-histidine + Nicotinamide adenine dinucleotide - reduced  (cytosol)
   Genes: ECP03052607_RS11250

12. iad[c] amidohydrolase, EC 3.5.1.4
   Water + Indole-3-acetamide -> indole-3-acetate + Ammonium  (cytosol)
   Genes: ECP03052607_RS01210

Genes: 1116081.3.2173_1.peg, 1116081.3.2174_15.peg, ECP03052607_RS11250, 1116081.3.2176_11_8.peg, 1116081.3.2175_9.peg, 1116081.3.2177_7.peg, ECP03052607_RS01210, 1116081.3.2180_5_4.peg, 1116081.3.2178_6.peg

Subsystem: Histidine metabolism